One subsystem of iEaed (maureencarey/paradigm), a genome-scale metabolic model of an organism or community that the file does not name: 3 reactions.
The model file names no subsystems; reactions are grouped by the subsystem or pathway that their identifiers have in BiGG, VMH, KEGG or MetaCyc, so a group may be only a fragment of its pathway.

1. Palmitoyl-CoA:retinol O-acyltransferase (cis-retinol), EC 2.3.1.76
   Palmitoyl-CoA (n-C16:0CoA) + 11-cis-Retinol -> CoA + 11-cis-Retinyl palmitate  (cytoplasm)

2. Acetyl-CoA:retinol O-acyltransferase
   Acetyl-CoA + All-trans-Retinol -> CoA + All-trans-Retinyl acetate  (cytoplasm)

3. Palmitoyl-CoA:retinol O-acyltransferase (trans-retinol), EC 2.3.1.76
   Palmitoyl-CoA (n-C16:0CoA) + All-trans-Retinol -> CoA + All-trans-Retinyl palmitate  (cytoplasm)

Subsystem: Retinol metabolism